# RNA polymerase - Nocardioides sp. Arc9.136
KEGG pathway nocr03020
Organism: Nocardioides sp. Arc9.136 (Prokaryotes > Bacteria > Actinomycetota > Nocardioides)
Genes are placed on KEGG's reference pathway by orthology. The organism may not use every step.
Only part of this genome's gene assignments is listed here.
Class: Genetic Information Processing > Transcription

Genes
rpoB (OSR43_03400): DNA-directed RNA polymerase subunit beta [K03043; EC 2.7.7.6]
OSR43_03405: DNA-directed RNA polymerase subunit beta' [K03046; EC 2.7.7.6]
rpoZ (OSR43_12170): DNA-directed RNA polymerase subunit omega [K03060; EC 2.7.7.6]
